# De Novo Triacylglycerol Biosynthesis TG(i-21:0/19:0/i-13:0) (SMP0148225)

Organism: Mus musculus
Category: Metabolite Pathway / Metabolic

## Summary
A triglyceride (TG, triacylglycerol, TAG, or triacylglyceride) is an ester derived from glycerol and three fatty acids. Triglycerides are the main constituents of body fat in humans and other animals, as well as vegetable fat. They are also present in the blood to enable the bidirectional transference of adipose fat and blood glucose from the liver, and are a major component of human skin oils. (Wikipedia) De novo biosynthesis of triglycerides is also known as the phosphatidic acid pathway, and it is mainly associated with the liver and adipose tissue. All membrane-localized enzymes are coloured dark green in the image. First, dihydroxyacetone phosphate (or glycerone phosphate) from glycolysis is used by the cytosolic enzyme glycerol-3-phosphate dehydrogenase [NAD(+)] to synthesize sn-glycerol 3-phosphate. Second, the mitochondrial outer membrane enzyme glycerol-3-phosphate acyltransferase esterifies an acyl-group to the sn-1 position of sn-glycerol 3-phosphate to form 1-acyl-sn-glycerol 3-phosphate (lysophosphatidic acid or LPA). The next three steps are localized to the endoplasmic reticulum membrane. The enzyme 1-acyl-sn-glycerol-3-phosphate acyltransferase converts LPA into phosphatidic acid (1,2-diacyl-sn-glycerol 3-phosphate) by esterifying an acyl-group to the sn-2 position of the glycerol backbone. Next, magnesium-dependent phosphatidate phosphatase catalyzes the conversion of phosphatidic acid into diacylglycerol. Last, the enzyme diacylglycerol O-acyltransferase synthesizes triacylglycerol from diacylglycerol and a fatty acyl-CoA.

## Proteins
Glycerol-3-phosphate dehydrogenase [NAD(+)], cytoplasmic (Gpd1, P13707)

## Metabolites
Coenzyme A; DG(i-21:0/19:0/0:0); Dihydroxyacetone phosphate; Glycerol 3-phosphate; Hydrogen Ion; Isoheneicosanoyl-CoA; Isotridecanoyl-CoA; LysoPA(i-21:0/0:0); NAD; NADH; Nonadecanoyl-CoA; PA(i-21:0/19:0); Phosphate; TG(i-21:0/19:0/i-13:0); Water

## Reactions among these elements
1. Dihydroxyacetone phosphate + NADH => Glycerol 3-phosphate + NAD; catalysed by Glycerol-3-phosphate dehydrogenase [NAD(+)], cytoplasmic (Gpd1)
2. Isoheneicosanoyl-CoA + Glycerol 3-phosphate => Coenzyme A + LysoPA(i-21:0/0:0); catalysed by Glycerol-3-phosphate acyltransferase (Gpam)
3. LysoPA(i-21:0/0:0) + Nonadecanoyl-CoA => Coenzyme A + PA(i-21:0/19:0); catalysed by 1-Acyl-sn-glycerol-3-phosphate acyltransferase
4. PA(i-21:0/19:0) + Water => DG(i-21:0/19:0/0:0) + Phosphate; catalysed by Phosphatidate phosphatase
5. DG(i-21:0/19:0/0:0) + Isotridecanoyl-CoA => TG(i-21:0/19:0/i-13:0) + Coenzyme A; catalysed by Diacylglycerol O-acyltransferase

## References
PMID 3027100, PMID 3755721, PMID 3015943, PMID 1721057, PMID 16682971, PMID 16141072, PMID 9299423, PMID 14656967, PMID 15367102, PMID 11792863, PMID 11138012, PMID 9789033